CH (cumbof/muODE): L-tyrosine biosynthesis I
Organism: an organism or community that the file does not name
12 reactions and 2 genes.

reaction | equation | compartment | EC | gene rule | PMID
methionine aminotransferase | L-Tyrosine + 4-methylthio 2-oxobutyrate ⇌ L-Methionine + p-hydroxyphenylpyruvate | cytosol | 2.6.1.1, 2.6.1.57, 2.6.1.5, 2.6.1.27 | CP036523_1_1807 or CP036523_1_2234 | -
2-keto-4-methylthiobutyrate transamination | L-Glutamate + 4-methylthio 2-oxobutyrate ⇌ L-Methionine + 2-Oxoglutarate | cytosol | 2.6.1.1, 2.6.1.57, 2.6.1.27 | CP036523_1_1807 or CP036523_1_2234 | -
L-Aspartate:2-oxoglutarate aminotransferase | 2-Oxoglutarate + L-Aspartate ⇌ Oxaloacetate + L-Glutamate | cytosol | 2.6.1.1, 2.6.1.57, 2.6.1.27 | CP036523_1_1807 or CP036523_1_2234 | -
L-Tryptophan:2-oxoglutarate aminotransferase | 2-Oxoglutarate + L-Tryptophan ⇌ L-Glutamate + Indolepyruvate | cytosol | 2.6.1.1, 2.6.1.57, 2.6.1.27 | CP036523_1_1807 or CP036523_1_2234 | -
L-Phenylalanine:2-oxoglutarate aminotransferase | 2-Oxoglutarate + L-Phenylalanine ⇌ L-Glutamate + Phenylpyruvate | cytosol | 2.6.1.1, 2.6.1.57, 2.6.1.27 | CP036523_1_1807 or CP036523_1_2234 | -
L-Tyrosine:2-oxoglutarate aminotransferase | 2-Oxoglutarate + L-Tyrosine ⇌ L-Glutamate + p-hydroxyphenylpyruvate | cytosol | 2.6.1.1, 2.6.1.57, 2.6.1.27 | CP036523_1_1807 or CP036523_1_2234 | -
L-Cysteine:2-oxoglutarate aminotransferase | 2-Oxoglutarate + L-Cysteine ⇌ L-Glutamate + Mercaptopyruvate | cytosol | 2.6.1.1, 2.6.1.57, 2.6.1.27 | CP036523_1_1807 or CP036523_1_2234 | -
L-Cysteate:2-oxoglutarate aminotransferase | 2-Oxoglutarate + L-Cysteate ⇌ L-Glutamate + 3-Sulfopyruvate | cytosol | 2.6.1.1, 2.6.1.57, 2.6.1.27 | CP036523_1_1807 or CP036523_1_2234 | -
3-Sulfino-L-alanine:2-oxoglutarate aminotransferase | 2-Oxoglutarate + 3-Sulfinoalanine ⇌ L-Glutamate + 3-Sulfinopyruvate | cytosol | 2.6.1.1, 2.6.1.57, 2.6.1.27 | CP036523_1_1807 or CP036523_1_2234 | -
5-Hydroxy-L-tryptophan:2-oxoglutarate aminotransferase | 2-Oxoglutarate + 5-Hydroxy-L-tryptophan ⇌ L-Glutamate + 5-Hydroxyindolepyruvate | cytosol | 2.6.1.1, 2.6.1.57, 2.6.1.27 | CP036523_1_1807 or CP036523_1_2234 | -
L-erythro-4-Hydroxyglutamate:2-oxoglutarate aminotransferase | 2-Oxoglutarate + (2S,4R)-2-amino-4-hydroxypentanedioate ⇌ L-Glutamate + (2R)-2-hydroxy-4-oxopentanedioate | cytosol | 2.6.1.1, 2.6.1.57, 2.6.1.27 | CP036523_1_1807 or CP036523_1_2234 | -
L-arogenate:2-oxoglutarate aminotransferase | Oxaloacetate + Pretyrosine ⇌ L-Aspartate + Prephenate | cytosol | 2.6.1.1, 2.6.1.57, 2.6.1.27 | CP036523_1_1807 or CP036523_1_2234 | -

Genes: CP036523_1_1807, CP036523_1_2234